One subsystem of 1262894.0 (lanl/friendlyNets), a genome-scale metabolic model of Eubacterium sp. CAG:841: 11 reactions and 8 genes.
The model file names no subsystems; reactions are grouped by the subsystem or pathway that their identifiers have in BiGG, VMH, KEGG or MetaCyc, so a group may be only a fragment of its pathway.

- Indoleglycerol phosphate <=> Glyceraldehyde3-phosphate + indol in the cytosol. (1S,2R)-1-C-(indol-3-yl)glycerol 3-phosphate D-glyceraldehyde-3-phosphate-lyase (EC 4.1.2.8, 4.2.1.20), encoded by CDE18394.1.
- L-Serine + indol => L-Tryptophan + H2O in the cytosol. L-serine hydro-lyase (adding indole; L-tryptophan-forming) (EC 4.2.1.122, 4.2.1.20), encoded by CDE18394.1.
- NAD + Prephenate => NADH + p-hydroxyphenylpyruvate + CO2 in the cytosol. Prephenate:NAD+ oxidoreductase(decarboxylating) (EC 1.3.1.12), encoded by CDE20001.1 or CDE20000.1.
- NADP + Prephenate => NADPH + CO2 + p-hydroxyphenylpyruvate in the cytosol. Prephenate:NADP+ oxidoreductase(decarboxylating) (EC 1.3.1.13), encoded by CDE20000.1.
- Shikimate + NADP <=> 3-Dehydroshikimate + NADPH + H+ in the cytosol. Shikimate:NADP+ 3-oxidoreductase (EC 1.1.1.25, 1.1.1.282), encoded by CDE20003.1.
- H2O + Phosphoenolpyruvate + D-Erythrose4-phosphate => Phosphate + DAHP in the cytosol. Phosphoenolpyruvate:D-erythrose-4-phosphate C-(1-carboxyvinyl)transferase (phosphate hydrolysing, 2-carboxy-2-oxoethyl-forming) (EC 2.5.1.54, 4.1.2.15), encoded by CDE19999.1.
- DAHP => 5-Dehydroquinate + Phosphate in the cytosol. 2-Dehydro-3-deoxy-D-arabino-heptonate 7-phosphate phosphate-lyase (cyclyzing) (EC 4.2.3.4), encoded by CDE20005.1.
- 5-Dehydroquinate => H2O + 3-Dehydroshikimate in the cytosol. 3-Dehydroquinate hydro-lyase (EC 4.2.1.10), encoded by CDE20002.1.
- ATP + Shikimate => ADP + H+ + 3-phosphoshikimate in the cytosol. ATP:shikimate 3-phosphotransferase (EC 2.7.1.71), no gene assigned.
- 3-phosphoshikimate + Phosphoenolpyruvate <=> Phosphate + 5-O--1-Carboxyvinyl-3-phosphoshikimate in the cytosol. Phosphoenolpyruvate:3-phosphoshikimate 5-O-(1-carboxyvinyl)-transferase (EC 2.5.1.19), encoded by CDE20001.1.
- 5-O--1-Carboxyvinyl-3-phosphoshikimate => Chorismate + Phosphate in the cytosol. 5-O-(1-Carboxyvinyl)-3-phosphoshikimate phosphate-lyase (chorismate-forming) (EC 4.2.3.5), encoded by CDE20004.1.

Subsystem: Phenylalanine, tyrosine and tryptophan biosynthesis